# Arginine biosynthesis - Variovorax paradoxus S110
KEGG pathway vap00220
Organism: Variovorax paradoxus S110 (Prokaryotes > Bacteria > Betaproteobacteria > Variovorax)
Genes are placed on KEGG's reference pathway by orthology. The organism may not use every step.
Class: Metabolism > Amino acid metabolism

Ornithine biosynthesis, glutamate => ornithine (module M00028, complete in this genome):
(1) L-Glutamate => N-Acetyl-L-glutamate. Acetyl-CoA + L-Glutamate <=> CoA + N-Acetyl-L-glutamate (R00259, EC 2.3.1.1). Catalysed by glutamate N-acetyltransferase / amino-acid N-acetyltransferase: Vapar_4231; amino-acid N-acetyltransferase: Vapar_2722; N-acetylglutamate synthase: Vapar_0018.
(2) N-Acetyl-L-glutamate => N-Acetyl-L-glutamate 5-phosphate. ATP + N-Acetyl-L-glutamate <=> ADP + N-Acetyl-L-glutamate 5-phosphate (R02649, EC 2.7.2.8). Catalysed by acetylglutamate kinase: Vapar_0773.
(3) N-Acetyl-L-glutamate 5-phosphate => N-Acetyl-L-glutamate 5-semialdehyde. N-Acetyl-L-glutamate 5-semialdehyde + Orthophosphate + NADP+ <=> N-Acetyl-L-glutamate 5-phosphate + NADPH + H+ (R03443, EC 1.2.1.38). Catalysed by N-acetyl-gamma-glutamyl-phosphate reductase: Vapar_5193.
(4) N-Acetyl-L-glutamate 5-semialdehyde => N-Acetylornithine. N-Acetylornithine + 2-Oxoglutarate <=> N-Acetyl-L-glutamate 5-semialdehyde + L-Glutamate (R02283, EC 2.6.1.11). Catalysed by acetylornithine/N-succinyldiaminopimelate aminotransferase: Vapar_1452.
(5) N-Acetylornithine => L-Ornithine. N-Acetylornithine + H2O <=> Acetate + L-Ornithine (R00669, EC 3.5.1.16). Catalysed by acetylornithine deacetylase: Vapar_0331, Vapar_3755. Alternatively: N-Acetylornithine + L-Glutamate <=> L-Ornithine + N-Acetyl-L-glutamate (R02282, EC 2.3.1.35). Catalysed by glutamate N-acetyltransferase / amino-acid N-acetyltransferase: Vapar_4231.

Arginine biosynthesis, ornithine => arginine (module M00844, complete in this genome):
(1) Carbamoyl phosphate + L-Ornithine => L-Citrulline. Carbamoyl phosphate + L-Ornithine <=> Orthophosphate + L-Citrulline (R01398, EC 2.1.3.3). Catalysed by ornithine carbamoyltransferase: Vapar_1451, Vapar_5576.
(2) L-Citrulline + L-Aspartate => N-(L-Arginino)succinate. ATP + L-Citrulline + L-Aspartate <=> AMP + Diphosphate + N-(L-Arginino)succinate (R01954, EC 6.3.4.5). Catalysed by argininosuccinate synthase: Vapar_3766.
(3) N-(L-Arginino)succinate => L-Arginine + Fumarate. N-(L-Arginino)succinate <=> Fumarate + L-Arginine (R01086, EC 4.3.2.1). Catalysed by argininosuccinate lyase: Vapar_1361.

Ornithine-ammonia cycle (module M00978, partly present):
(1) Ammonia => L-Glutamine. ATP + L-Glutamate + Ammonia <=> ADP + Orthophosphate + L-Glutamine (R00253, EC 6.3.1.2). Catalysed by glutamine synthetase: Vapar_1632.
(2) L-Glutamine => Carbamoyl phosphate. 2 ATP + L-Glutamine + HCO3- + H2O <=> 2 ADP + Orthophosphate + L-Glutamate + Carbamoyl phosphate (R00575, EC 6.3.5.5). Catalysed by carbamoyl-phosphate synthase large subunit: Vapar_2617, Vapar_1935; carbamoyl-phosphate synthase small subunit: Vapar_2615.
(3) Carbamoyl phosphate => L-Citrulline. Reaction R01398 (Vapar_1451, Vapar_5576), as in step 1 of module M00844.
(4) L-Citrulline => N-(L-Arginino)succinate. Reaction R01954 (Vapar_3766), as in step 2 of module M00844.
(5) N-(L-Arginino)succinate => L-Arginine. Reaction R01086 (Vapar_1361), as in step 3 of module M00844.
(6) L-Arginine => CO2 + Ammonia. Reaction R13308. No gene is listed for this step.

Further reactions:
  N-Acetyl-L-citrulline => L-Citrulline. N-Acetyl-L-citrulline + H2O <=> Acetate + L-Citrulline (R09107, EC 3.5.1.16). Catalysed by acetylornithine deacetylase: Vapar_0331, Vapar_3755.
  L-Arginine => L-Ornithine + Urea. L-Arginine + H2O <=> L-Ornithine + Urea (R00551, EC 3.5.3.1). Catalysed by arginase: Vapar_2768, Vapar_4803.
  L-Glutamate <=> Ammonia. L-Glutamate + NAD+ + H2O <=> 2-Oxoglutarate + Ammonia + NADH + H+ (R00243, EC 1.4.1.3). Catalysed by glutamate dehydrogenase (NAD(P)+): Vapar_4808.
  L-Glutamate <=> Ammonia. L-Glutamate + NADP+ + H2O <=> 2-Oxoglutarate + Ammonia + NADPH + H+ (R00248, EC 1.4.1.3). Catalysed by glutamate dehydrogenase (NAD(P)+): Vapar_4808.
  L-Glutamine => Ammonia. L-Glutamine + H2O <=> L-Glutamate + Ammonia (R00256, EC 3.5.1.2, 3.5.1.38, 6.3.5.5). Catalysed by glutaminase: Vapar_0137; carbamoyl-phosphate synthase large subunit: Vapar_2617, Vapar_1935; carbamoyl-phosphate synthase small subunit: Vapar_2615; glutamin-(asparagin-)ase: Vapar_4748.
  Urea-1-carboxylate => CO2. Urea-1-carboxylate + H2O <=> 2 CO2 + 2 Ammonia (R00005, EC 3.5.1.54). Catalysed by allophanate hydrolase: Vapar_0265.
  Urea => Ammonia + HCO3-. Urea + 2 H2O <=> HCO3- + 2 Ammonia (R13420, EC 3.5.1.5). Catalysed by urease subunit alpha: Vapar_4243; urease subunit beta: Vapar_4242; urease subunit gamma: Vapar_4240.
  2-Oxoglutarate => L-Glutamate. L-Alanine + 2-Oxoglutarate <=> Pyruvate + L-Glutamate (R00258, EC 2.6.1.2). Catalysed by alanine-synthesizing transaminase: Vapar_1830.
  2-Oxoglutarate => L-Glutamate. L-Aspartate + 2-Oxoglutarate <=> Oxaloacetate + L-Glutamate (R00355, EC 2.6.1.1). Catalysed by aspartate aminotransferase: Vapar_6360, Vapar_5800, Vapar_0312.

Compounds on the reference map, across all species:
CO2; Ammonia; L-Glutamate; 2-Oxoglutarate; L-Aspartate; L-Arginine; L-Glutamine; L-Ornithine; Urea; Fumarate; Carbamoyl phosphate; L-Citrulline; N-Acetylornithine; N-Acetyl-L-glutamate; Urea-1-carboxylate; N-Acetyl-L-glutamate 5-semialdehyde; N-(L-Arginino)succinate; N-Acetyl-L-glutamate 5-phosphate; N-Acetyl-L-citrulline; LysW-L-glutamate; LysW-L-glutamyl 5-phosphate; LysW-L-glutamate 5-semialdehyde; LysW-L-ornithine

Modules complete in this genome:
  Ornithine biosynthesis, glutamate => ornithine (M00028)
  Arginine biosynthesis, ornithine => arginine (M00844)

Related pathways:
  Citrate cycle (TCA cycle); Pyrimidine metabolism; Alanine, aspartate and glutamate metabolism; Arginine and proline metabolism; D-Amino acid metabolism; Nitrogen metabolism
